One subsystem of AGORA 1.03 Bacteroides thetaiotaomicron VPI-5482, a genome-scale metabolic model of Bacteroides thetaiotaomicron VPI-5482: 20 reactions and 23 genes.

1. aspartate kinase, irreversible
   L-aspartate(1-) + ATP => 4-Phospho-L-aspartate + ADP  (cytosol)
   Genes: 6666666.58896.peg.1462 or 6666666.58896.peg.2033 or 226186.12.peg.2463 or 6666666.58896.peg.2946

2. aspartate-semialdehyde dehydrogenase, EC 1.2.1.11
   L-Aspartate 4-semialdehyde + NADP+ + phosphate <=> 4-Phospho-L-aspartate + H+ + NADPH  (cytosol)
   Genes: 6666666.58896.peg.3880

3. Choline sulfate sulfohydrolase, EC 3.1.6.6
   Choline sulfate + H2O => Choline + H+ + sulfate  (cytosol)
   Genes: 6666666.58896.peg.4051 or 6666666.58896.peg.3580 or 6666666.58896.peg.2051

4. homoserine dehydrogenase (NADH)
   L-homoserine + NAD+ <=> L-Aspartate 4-semialdehyde + H+ + NADH  (cytosol)
   Genes: 226186.12.peg.2463

5. homoserine dehydrogenase (NADPH), EC 1.1.1.3
   L-homoserine + NADP+ <=> L-Aspartate 4-semialdehyde + H+ + NADPH  (cytosol)
   Genes: 226186.12.peg.2463

6. homoserine kinase, EC 2.7.1.39
   ATP + L-homoserine => ADP + H+ + O-phosphonato-L-homoserine(2-)  (cytosol)
   Genes: 6666666.58896.peg.2569 or 6666666.58896.peg.656

7. Threonine Synthase, EC 4.2.3.1
   H2O + O-phosphonato-L-homoserine(2-) => phosphate + L-threonine  (cytosol)
   Genes: 226186.12.peg.2459

8. Threonine aldolase
   L-threonine => acetaldehyde + Glycine  (cytosol)
   Genes: 6666666.58896.peg.1937

9. 5-aminolevulinate synthase
   Glycine + H+ + Succinyl-CoA => 5-Amino-4-oxopentanoate + CO2 + CoA  (cytosol)

10. glycine-cleavage complex, EC 1.4.4.2
   Glycine + H+ + Lipoylprotein => S-Aminomethyldihydrolipoylprotein + CO2  (cytosol)
   Genes: 6666666.58896.peg.1220

11. glycine cleavage complex, EC 2.1.2.10
   S-Aminomethyldihydrolipoylprotein + 5,6,7,8-Tetrahydrofolate => Dihydrolipolprotein + 5,10-Methylenetetrahydrofolate + Ammonium  (cytosol)
   Genes: 6666666.58896.peg.2695 and 6666666.58896.peg.4885

12. glycine-cleavage complex, EC 1.8.1.4
   Dihydrolipolprotein + NAD+ => H+ + Lipoylprotein + NADH  (cytosol)
   Genes: 6666666.58896.peg.3404 or (6666666.58896.peg.2695) or (6666666.58896.peg.2695 and 6666666.58896.peg.1220)

13. Glycine Hydroxymethyltransferase, Reversible, EC 2.1.2.1
   L-serine + 5,6,7,8-Tetrahydrofolate <=> Glycine + H2O + 5,10-Methylenetetrahydrofolate  (cytosol)
   Genes: 6666666.58896.peg.778

14. glycine C-acetyltransferase, EC 2.3.1.29, 2.3.1.37
   Acetyl-CoA + Glycine <=> L-2-amino-3-oxobutanoic acid + CoA  (cytosol)
   Genes: 6666666.58896.peg.1458

15. L-2-amino-3-oxobutanoate decarboxylation (spontaneous), EC 1.1.1.381
   L-2-amino-3-oxobutanoic acid + H+ => ammonioacetone + CO2  (cytosol)

16. L-threonine dehydrogenase, EC 1.1.1.103
   NAD+ + L-threonine => L-2-amino-3-oxobutanoic acid + H+ + NADH  (cytosol)
   Genes: 6666666.58896.peg.1457

17. L-Threonine Deaminase, EC 4.3.1.19
   L-threonine => 2-Oxobutanoate + Ammonium  (cytosol)

18. 3-Phospho-D-glycerateNAD+ 2-oxidoreductase
   3-Phospho-D-glycerate + NAD+ <=> 3-phosphonatooxypyruvate(3-) + H+ + NADH  (cytosol)
   Genes: 6666666.58896.peg.1225 or 6666666.58896.peg.1284

19. Phosphoserine Transaminase, EC 2.6.1.52
   3-phosphonatooxypyruvate(3-) + L-glutamate(1-) => 2-Oxoglutarate + O-Phospho-L-serine  (cytosol)
   Genes: 6666666.58896.peg.1226

20. Phosphoserine Phosphatase (L-Serine), EC 3.1.3.3
   H2O + O-Phospho-L-serine => phosphate + L-serine  (cytosol)
   Genes: 226186.12.peg.849

Genes: 6666666.58896.peg.3880, 6666666.58896.peg.1462, 6666666.58896.peg.2033, 226186.12.peg.2463, 6666666.58896.peg.2946, 6666666.58896.peg.4051, 6666666.58896.peg.3580, 6666666.58896.peg.2051, 6666666.58896.peg.1220, 6666666.58896.peg.2695, 6666666.58896.peg.4885, 6666666.58896.peg.3404, 6666666.58896.peg.778, 6666666.58896.peg.1458, 6666666.58896.peg.2569, 6666666.58896.peg.656, 6666666.58896.peg.1225, 6666666.58896.peg.1284, 6666666.58896.peg.1226, 226186.12.peg.849, 6666666.58896.peg.1937, 6666666.58896.peg.1457, 226186.12.peg.2459

Subsystem: Glycine, serine, alanine, and threonine metabolism